One subsystem of MJR8396C (wtscott31/megasphaera-mjr8396c-gem), a genome-scale metabolic model of an organism or community that the file does not name: 3 reactions and 2 genes.

reaction | equation | compartment | EC | gene rule | PMID
3-oxoadipate:NAD+ oxidoreductase | H+ + NADH + Maleylacetate → NAD + 3-Oxoadipate | cytosol | 1.3.1.32 | KQ958206_1_13 or KQ958207_1_45 | -
3-oxoadipate:NADP+ oxidoreductase | H+ + NADPH + Maleylacetate → NADP + 3-Oxoadipate | cytosol | 1.3.1.32 | KQ958206_1_13 or KQ958207_1_45 | -
maleylacetate reductase | H+ + NADH + 5-Methylmaleylacetate → NAD + 2-Methyl-3-oxoadipate | cytosol | 1.3.1.32 | KQ958206_1_13 or KQ958207_1_45 | -

Subsystem: 3,5-dichlorocatechol degradation